iEZ481_Citrate-MOPS (JuBiotech/Supplement_to_Heinzel_et_al._MaxEnt_2024): Citric Acid Cycle
Organism: an organism or community that the file does not name
10 reactions and 9 genes.

1. gltA
   h2o + accoa + oaa -> coa + cit  (cytoplasm)
   Genes: gltA

2. acnA
   cit <-> h2o + acn  (cytoplasm)
   Genes: acn

3. acnB
   h2o + acn <-> icit  (cytoplasm)
   Genes: acn

4. icd
   nadp + icit <-> h + nadph + co2 + akg  (cytoplasm)
   Genes: icd

5. odhA
   nad + coa + akg -> h + nadh + co2 + succoa  (cytoplasm)
   Genes: odhA

6. sucD
   3 h + adp + pi + succoa -> atp + coa + suc  (cytoplasm)
   Genes: sucD

7. sdhCAB
   2 h [extracellular] + q8 [cytoplasm] + suc [cytoplasm] <-> 2 h [cytoplasm] + q8h2 [cytoplasm] + fum [cytoplasm]
   Genes: sdhCAB

8. fumC
   h2o + fum <-> mal-L  (cytoplasm)
   Genes: fumC

9. mqo
   mal-L + q8 -> q8h2 + oaa  (cytoplasm)
   Genes: mqo

10. mdh
   h + nadh + oaa -> nad + mal-L  (cytoplasm)
   Genes: mdh

Genes: gltA, acn, icd, odhA, sucD, sdhCAB, fumC, mdh, mqo